Fatty acid activation in an organism or community that the file does not name
Subsystem of SRR9275011.asm1 (Gibbons-Lab/2021_microbiome_course_data), a genome-scale metabolic model of an organism or community that the file does not name. It holds 7 reactions and 6 genes.
The model file names no subsystems; reactions are grouped by the subsystem or pathway that their identifiers have in BiGG, VMH, KEGG or MetaCyc, so a group may be only a fragment of its pathway.

- ATP + CoA + Hexadecanoate (n-C16:0) -> AMP + Palmitoyl-CoA (n-C16:0CoA) + Diphosphate in the cytosol. Fatty acid  CoA ligase  hexadecanoate (EC 6.2.1.3), encoded by k141_11_51 or k141_38_46 or k141_76_45 or k141_79_44 or k141_92_57.
- ATP + CoA + Hexadecenoate (n-C16:1) -> AMP + Hexadecenoyl-CoA (n-C16:1CoA) + Diphosphate in the cytosol. Fatty acid  CoA ligase  hexadecenoate, encoded by k141_11_51 or k141_38_46 or k141_76_45 or k141_79_44 or k141_92_57.
- ATP + CoA + Octadecanoate (n-C18:0) -> AMP + Diphosphate + Stearoyl-CoA (n-C18:0CoA) in the cytosol. Fatty acid  CoA ligase  octadecanoate (EC 6.2.1.3), encoded by k141_11_51 or k141_38_46 or k141_76_45 or k141_79_44 or k141_92_57.
- ATP + CoA + Octadecenoate (n-C18:1) -> AMP + Octadecenoyl-CoA (n-C18:1CoA) + Diphosphate in the cytosol. Fatty acid  CoA ligase  octadecenoate, encoded by k141_11_51 or k141_38_46 or k141_69_125 or k141_76_45 or k141_79_44 or k141_92_57.
- ATP + CoA + Vaccenic acid -> AMP + Diphosphate + Vaccenyl coenzyme A in the cytosol. Fatty-acid--CoA ligase, encoded by k141_11_51 or k141_79_44.
- ATP + CoA + Linoleic acid (all cis C18:2) n-6 -> AMP + Linoleic coenzyme A + Diphosphate in the cytosol. Linoleic acid:CoA ligase (AMP-forming) (EC 6.2.1.3), encoded by k141_11_51 or k141_38_46 or k141_76_45 or k141_79_44 or k141_92_57.
- ATP + CoA + Octanoate (n-C8:0) -> AMP + Octanoyl-CoA (n-C8:0CoA) + Diphosphate in the cytosol. Fatty-acid--CoA ligase (octanoate) (EC 6.2.1.3), encoded by k141_11_51 or k141_38_46 or k141_76_45 or k141_79_44 or k141_92_57.

Genes: k141_11_51, k141_38_46, k141_76_45, k141_79_44, k141_92_57, k141_69_125